Aliivibrio_salmonicida_A_NWS_MAG_00012_testmultiplegenomes (TheMEMOLab/SalmonMicrobialGenomeAtlas_SMGA): Glycolysis / Gluconeogenesis
Organism: Aliivibrio salmonicida
16 reactions and 21 genes.
The model file names no subsystems; reactions are grouped by the subsystem or pathway that their identifiers have in BiGG, VMH, KEGG or MetaCyc, so a group may be only a fragment of its pathway.

- ATP + Oxaloacetate => ADP + CO2 + Phosphoenolpyruvate in the cytosol. ATP oxaloacetate carboxy lyase transphosphorylatingphosphoenolpyruvate forming (EC 4.1.1.49), encoded by Aliivibrio_salmonicida_A_NWS_MAG_00012__testmultiplegenomes.RAST.CDS.2818.
- H+ + ADP + Phosphoenolpyruvate => ATP + Pyruvate in the cytosol. ATP pyruvate 2 O phosphotransferase (EC 2.7.1.40), encoded by Aliivibrio_salmonicida_A_NWS_MAG_00012__testmultiplegenomes.RAST.CDS.98.
- H+ + Thiamine diphosphate + Pyruvate => CO2 + Hydroxy ethyl Thiamin diphosphate in the cytosol. pyruvate thiamin diphosphate acetaldehydetransferase decarboxylating (EC 1.2.4.1, 2.2.1.6, 4.1.1.1), encoded by ((Aliivibrio_salmonicida_A_NWS_MAG_00012__testmultiplegenomes.RAST.CDS.94 or Aliivibrio_salmonicida_A_NWS_MAG_00012__testmultiplegenomes.RAST.CDS.2556) and (Aliivibrio_salmonicida_A_NWS_MAG_00012__testmultiplegenomes.RAST.CDS.93 or Aliivibrio_salmonicida_A_NWS_MAG_00012__testmultiplegenomes.RAST.CDS.2557)) or Aliivibrio_salmonicida_A_NWS_MAG_00012__testmultiplegenomes.RAST.CDS.1326.
- Hydroxy ethyl Thiamin diphosphate + Lipoamide => Thiamine diphosphate + S-Acetyldihydrolipoamide in the cytosol. R03270 (EC 1.2.4.1), encoded by Aliivibrio_salmonicida_A_NWS_MAG_00012__testmultiplegenomes.RAST.CDS.1326.
- CoA + S-Acetyldihydrolipoamide => Acetyl-CoA + Dihydrolipoamide in the cytosol. acetyl CoA enzyme N6 dihydrolipoyllysine S acetyltransferase (EC 2.3.1.12), encoded by Aliivibrio_salmonicida_A_NWS_MAG_00012__testmultiplegenomes.RAST.CDS.1325.
- D-Glycerate 2-phosphate <=> H2O + Phosphoenolpyruvate in the cytosol. 2 phospho D glycerate hydro lyase phosphoenolpyruvate forming (EC 4.2.1.11), encoded by Aliivibrio_salmonicida_A_NWS_MAG_00012__testmultiplegenomes.RAST.CDS.1036.
- NAD+ + Ethanol <=> H+ + NADH + Acetaldehyde in the cytosol. ethanol NAD plus oxidoreductase (EC 1.1.1.1, 1.1.1.71), encoded by Aliivibrio_salmonicida_A_NWS_MAG_00012__testmultiplegenomes.RAST.CDS.1909 or Aliivibrio_salmonicida_A_NWS_MAG_00012__testmultiplegenomes.RAST.CDS.867 or Aliivibrio_salmonicida_A_NWS_MAG_00012__testmultiplegenomes.RAST.CDS.2723.
- H2O + NAD+ + Acetaldehyde => 2 H+ + NADH + Acetate in the cytosol. Acetaldehyde NAD plus oxidoreductase (EC 1.2.1.3, 1.2.1.5), encoded by Aliivibrio_salmonicida_A_NWS_MAG_00012__testmultiplegenomes.RAST.CDS.864.
- ATP + CoA + Acetate => H+ + Diphosphate + AMP + Acetyl-CoA in the cytosol. Acetate CoA ligase AMP forming (EC 6.2.1.1), encoded by Aliivibrio_salmonicida_A_NWS_MAG_00012__testmultiplegenomes.RAST.CDS.2428.
- H2O + NADP+ + Acetaldehyde => 2 H+ + NADPH + Acetate in the cytosol. Acetaldehyde NADP plus oxidoreductase (EC 1.2.1.3, 1.2.1.4, 1.2.1.5), encoded by Aliivibrio_salmonicida_A_NWS_MAG_00012__testmultiplegenomes.RAST.CDS.1645 or Aliivibrio_salmonicida_A_NWS_MAG_00012__testmultiplegenomes.RAST.CDS.587.
- D-Glucose 1-phosphate <=> D-Glucose 6-phosphate in the cytosol. alpha D Glucose 1 phosphate 1 6 phosphomutase (EC 5.4.2.2, 5.4.2.5), encoded by Aliivibrio_salmonicida_A_NWS_MAG_00012__testmultiplegenomes.RAST.CDS.2892.
- Phosphate + NAD+ + Glyceraldehyde 3-phosphate <=> H+ + NADH + 3-Phospho-D-glyceroyl phosphate in the cytosol. D glyceraldehyde 3 phosphate NAD plus oxidoreductase phosphorylating (EC 1.2.1.12, 1.2.1.59), encoded by Aliivibrio_salmonicida_A_NWS_MAG_00012__testmultiplegenomes.RAST.CDS.1772.
- ATP + 3-Phospho-D-glycerate <=> ADP + 3-Phospho-D-glyceroyl phosphate in the cytosol. ATP 3 phospho D glycerate 1 phosphotransferase (EC 2.7.2.3), encoded by Aliivibrio_salmonicida_A_NWS_MAG_00012__testmultiplegenomes.RAST.CDS.1895.
- 3-Phospho-D-glycerate => D-Glycerate 2-phosphate in the cytosol. 2 Phospho D glycerate 2 3 phosphomutase (EC 5.4.2.1, 5.4.2.11, 5.4.2.12), encoded by unknown gene.
- D-Glucose <=> glc_bD in the cytosol. D glucose 1 epimerase (EC 5.1.3.3), encoded by Aliivibrio_salmonicida_A_NWS_MAG_00012__testmultiplegenomes.RAST.CDS.2046.
- Beta D glucose 6 phosphate <=> D-Fructose 6-phosphate in the cytosol. beta D Glucose 6 phosphate ketol isomerase (EC 5.3.1.9), encoded by Aliivibrio_salmonicida_A_NWS_MAG_00012__testmultiplegenomes.RAST.CDS.2968.

Genes: Aliivibrio_salmonicida_A_NWS_MAG_00012__testmultiplegenomes.RAST.CDS.94, Aliivibrio_salmonicida_A_NWS_MAG_00012__testmultiplegenomes.RAST.CDS.2556, Aliivibrio_salmonicida_A_NWS_MAG_00012__testmultiplegenomes.RAST.CDS.93, Aliivibrio_salmonicida_A_NWS_MAG_00012__testmultiplegenomes.RAST.CDS.2557, Aliivibrio_salmonicida_A_NWS_MAG_00012__testmultiplegenomes.RAST.CDS.1326, Aliivibrio_salmonicida_A_NWS_MAG_00012__testmultiplegenomes.RAST.CDS.98, Aliivibrio_salmonicida_A_NWS_MAG_00012__testmultiplegenomes.RAST.CDS.2428, Aliivibrio_salmonicida_A_NWS_MAG_00012__testmultiplegenomes.RAST.CDS.2818, Aliivibrio_salmonicida_A_NWS_MAG_00012__testmultiplegenomes.RAST.CDS.1036, Aliivibrio_salmonicida_A_NWS_MAG_00012__testmultiplegenomes.RAST.CDS.864, Aliivibrio_salmonicida_A_NWS_MAG_00012__testmultiplegenomes.RAST.CDS.1645, Aliivibrio_salmonicida_A_NWS_MAG_00012__testmultiplegenomes.RAST.CDS.587, Aliivibrio_salmonicida_A_NWS_MAG_00012__testmultiplegenomes.RAST.CDS.1909, Aliivibrio_salmonicida_A_NWS_MAG_00012__testmultiplegenomes.RAST.CDS.867, Aliivibrio_salmonicida_A_NWS_MAG_00012__testmultiplegenomes.RAST.CDS.2723, Aliivibrio_salmonicida_A_NWS_MAG_00012__testmultiplegenomes.RAST.CDS.2892, Aliivibrio_salmonicida_A_NWS_MAG_00012__testmultiplegenomes.RAST.CDS.1772, Aliivibrio_salmonicida_A_NWS_MAG_00012__testmultiplegenomes.RAST.CDS.1895, Aliivibrio_salmonicida_A_NWS_MAG_00012__testmultiplegenomes.RAST.CDS.2046, Aliivibrio_salmonicida_A_NWS_MAG_00012__testmultiplegenomes.RAST.CDS.1325, Aliivibrio_salmonicida_A_NWS_MAG_00012__testmultiplegenomes.RAST.CDS.2968